Glycine, serine and threonine metabolism in Lactiplantibacillus plantarum
Subsystem of Lactobacillus plantarum strain FlyG11.1.6 (Tjmoutinho/Lactobacillus), a genome-scale metabolic model of Lactiplantibacillus plantarum. It holds 21 reactions and 29 genes.
The model file names no subsystems; reactions are grouped by the subsystem or pathway that their identifiers have in BiGG, VMH, KEGG or MetaCyc, so a group may be only a fragment of its pathway.

1. ATP:L-aspartate 4-phosphotransferase (rxn00337_c), EC 2.7.2.4
   ATP + L-Aspartate <=> ADP + 4-Phospho-L-aspartate  (cytosol)
   Genes: (1590_._613_._peg_._2220 or 1590_._613_._peg_._2858) or 1590_._613_._peg_._2044

2. L-Aspartate-4-semialdehyde:NADP+ oxidoreductase (phosphorylating) (rxn01643_c), EC 1.2.1.11
   NADPH + H+ + 4-Phospho-L-aspartate => NADP + Phosphate + L-Aspartate4-semialdehyde  (cytosol)
   Genes: 1590_._613_._peg_._1853 or 1590_._613_._peg_._1853

3. L-Homoserine:NAD+ oxidoreductase (rxn01301_c), EC 1.1.1.3
   NAD + L-Homoserine <=> NADH + H+ + L-Aspartate4-semialdehyde  (cytosol)
   Genes: (1590_._613_._peg_._1144 or 1590_._613_._peg_._1822) or (1590_._613_._peg_._1144 or 1590_._613_._peg_._1822)

4. L-Homoserine:NADP+ oxidoreductase (rxn01302_c), EC 1.1.1.3
   NADP + L-Homoserine <=> NADPH + H+ + L-Aspartate4-semialdehyde  (cytosol)
   Genes: (1590_._613_._peg_._1144 or 1590_._613_._peg_._1822) or (1590_._613_._peg_._1144 or 1590_._613_._peg_._1822)

5. ATP:(R)-glycerate 3-phosphotransferase (rxn01102_c), EC 2.7.1.31
   ATP + Glycerate <=> ADP + H+ + 3-Phosphoglycerate  (cytosol)
   Genes: 1590_._613_._peg_._778

6. 3-Phospho-D-glycerate:NAD+ 2-oxidoreductase (rxn01101_c), EC 1.1.1.95
   NAD + 3-Phosphoglycerate <=> NADH + H+ + 3-Phosphonooxypyruvate  (cytosol)
   Genes: 1590_._613_._peg_._1703 or 1590_._613_._peg_._3065

7. 3-Phosphoserine:2-oxoglutarate aminotransferase (rxn02914_c), EC 2.6.1.52
   2-Oxoglutarate + phosphoserine <=> L-Glutamate + 3-Phosphonooxypyruvate  (cytosol)
   Genes: 1590_._613_._peg_._1702

8. D-Glycerate:NADP+ 2-oxidoreductase (rxn01013_c), EC 1.1.1.79, 1.1.1.81
   NADP + Glycerate <=> NADPH + H+ + Hydroxypyruvate  (cytosol)
   Genes: 1590_._613_._peg_._624 or 1590_._613_._peg_._624

9. D-Glycerate:NAD+ 2-oxidoreductase (rxn01011_c), EC 1.1.1.26, 1.1.1.29, 1.1.1.81
   NAD + Glycerate <=> NADH + H+ + Hydroxypyruvate  (cytosol)
   Genes: 1590_._613_._peg_._624 or 1590_._613_._peg_._624 or 1590_._613_._peg_._624

10. ATP:L-homoserine O-phosphotransferase (rxn01300_c), EC 2.7.1.39
   ATP + L-Homoserine <=> ADP + H+ + O-Phospho-L-homoserine  (cytosol)
   Genes: 1590_._613_._peg_._1143

11. O-phospho-L-homoserine phosphate-lyase (adding water;L-threonine-forming) (rxn01069_c), EC 4.2.3.1, 4.2.99.2
   H2O + O-Phospho-L-homoserine => Phosphate + L-Threonine  (cytosol)
   Genes: 1590_._613_._peg_._3095 or 1590_._613_._peg_._3096

12. L-Arginine:glycine amidinotransferase (rxn00404_c), EC 2.1.4.1
   Glycine + L-Arginine <=> Ornithine + Glycocyamine  (cytosol)
   Genes: 1590_._613_._peg_._48

13. rxn12191 (rxn12191_c), EC 1.1.1.-, 1.1.1.1
   NADP + Choline <=> NADPH + H+ + Betaine aldehyde  (cytosol)
   Genes: 1590_._613_._peg_._1583 or 1590_._613_._peg_._2517 or 1590_._613_._peg_._2938 or 1590_._613_._peg_._3337 or 1590_._613_._peg_._372

14. choline dehydrogenase (rxn10770_c), EC 1.1.1.1
   NAD + Choline <=> NADH + H+ + Betaine aldehyde  (cytosol)
   Genes: 1590_._613_._peg_._1583 or 1590_._613_._peg_._2517 or 1590_._613_._peg_._2938 or 1590_._613_._peg_._3337 or 1590_._613_._peg_._372

15. L-cystathionine cysteine-lyase (deaminating; 2-oxobutanoate-forming) (rxn00742_c), EC 4.4.1.1
   H2O + Cystathionine => NH3 + L-Cysteine + 2-Oxobutyrate  (cytosol)
   Genes: 1590_._613_._peg_._1660

16. L-serine hydro-lyase (adding hydrogen sulfide, L-cysteine-forming) (rxn05909_c), EC 4.2.1.22
   L-Serine + H+ + H2S <=> H2O + L-Cysteine  (cytosol)
   Genes: 1590_._613_._peg_._1659

17. D-serine ammonia-lyase (rxn00166_c), EC 4.3.1.18
   D-Serine => NH3 + Pyruvate  (cytosol)
   Genes: 1590_._613_._peg_._3078

18. L-serine ammonia-lyase (rxn00165_c), EC 4.2.1.13, 4.3.1.17, 4.3.1.19
   L-Serine => NH3 + Pyruvate  (cytosol)
   Genes: 1590_._613_._peg_._2087 and 1590_._613_._peg_._2088

19. 5,10-Methylenetetrahydrofolate:glycine hydroxymethyltransferase (rxn00692_c), EC 2.1.2.1
   H2O + Glycine + 5-10-Methylenetetrahydrofolate <=> L-Serine + Tetrahydrofolate  (cytosol)
   Genes: 1590_._613_._peg_._2294

20. L-serine hydro-lyase [adding 1-C-(indol-3-yl)glycerol 3-phosphate; L-tryptophan and glyceraldehyde-3-phosphate-forming] (rxn01964_c), EC 4.2.1.20
   L-Serine + Indoleglycerol phosphate => H2O + L-Tryptophan + Glyceraldehyde3-phosphate  (cytosol)
   Genes: 1590_._613_._peg_._378 and 1590_._613_._peg_._379

21. S-aminomethyldihydrolipoylprotein:(6S)-tetrahydrofolate aminomethyltransferase (ammonia-forming) (rxn06600_c), EC 2.1.2.10
   Tetrahydrofolate + S-Aminomethyldihydrolipoylprotein => NH3 + 5-10-Methylenetetrahydrofolate + Dihydrolipolprotein  (cytosol)
   Genes: 1590_._613_._peg_._3134